Path2Models BMID000000140738: Fatty acid elongation
Organism: Yersinia pestis A1122
19 reactions and 8 genes.
The model assigns no subsystems; reactions are grouped by the KEGG pathway of their KEGG reaction, so a group may be only a fragment of its pathway. Arrows are two-way because the pipeline did not curate directions.

1. (S)-hydroxyhexanoyl-CoA:NAD+ oxidoreductase, EC 1.1.1.211, 1.1.1.35
   H(+) + NADH(2-) + 3-oxohexanoyl-CoA <=> (S)-3-hydroxyhexanoyl-CoA + NAD(+)  (intracellular)
   Genes: A1122_07015 or A1122_12310

2. (S)-Hydroxyhexanoyl-CoA hydro-lyase, EC 4.2.1.-, 4.2.1.17, 4.2.1.74
   H2O + trans-hex-2-enoyl-CoA <=> (S)-3-hydroxyhexanoyl-CoA  (intracellular)
   Genes: A1122_07015 or A1122_12310

3. (S)-hydroxyoctanoyl-CoA:NAD+ oxidoreductase, EC 1.1.1.211, 1.1.1.35
   H(+) + NADH(2-) + 3-oxooctanoyl-CoA <=> (S)-3-hydroxyoctanoyl-CoA + NAD(+)  (intracellular)
   Genes: A1122_07015 or A1122_12310

4. (S)-Hydroxyoctanoyl-CoA hydro-lyase, EC 4.2.1.17, 4.2.1.74
   H2O + trans-oct-2-enoyl-CoA <=> (S)-3-hydroxyoctanoyl-CoA  (intracellular)
   Genes: A1122_07015 or A1122_12310

5. (S)-hydroxydecanoyl-CoA:NAD+ oxidoreductase, EC 1.1.1.211, 1.1.1.35
   H(+) + NADH(2-) + 3-oxodecanoyl-CoA <=> (S)-3-hydroxydecanoyl-CoA + NAD(+)  (intracellular)
   Genes: A1122_07015 or A1122_12310

6. (S)-Hydroxydecanoyl-CoA hydro-lyase, EC 4.2.1.17, 4.2.1.74
   H2O + trans-dec-2-enoyl-CoA <=> (S)-3-hydroxydecanoyl-CoA  (intracellular)
   Genes: A1122_07015 or A1122_12310

7. (S)-3-hydroxydodecanoyl-CoA:NAD+ oxidoreductase, EC 1.1.1.211, 1.1.1.35
   H(+) + NADH(2-) + 3-oxolauroyl-CoA <=> (S)-3-hydroxylauroyl-CoA + NAD(+)  (intracellular)
   Genes: A1122_07015 or A1122_12310

8. (S)-3-Hydroxydodecanoyl-CoA hydro-lyase, EC 4.2.1.17, 4.2.1.74
   H2O + trans-dodec-2-enoyl-CoA(4-) <=> (S)-3-hydroxylauroyl-CoA  (intracellular)
   Genes: A1122_07015 or A1122_12310

9. (S)-3-Hydroxytetradecanoyl-CoA:NAD+ oxidoreductase, EC 1.1.1.211, 1.1.1.35
   H(+) + NADH(2-) + 3-oxotetradecanoyl-CoA <=> (S)-3-hydroxytetradecanoyl-CoA + NAD(+)  (intracellular)
   Genes: A1122_07015 or A1122_12310

10. (S)-3-Hydroxytetradecanoyl-CoA hydro-lyase, EC 4.2.1.17, 4.2.1.74
   H2O + trans-tetradec-2-enoyl-CoA <=> (S)-3-hydroxytetradecanoyl-CoA  (intracellular)
   Genes: A1122_07015 or A1122_12310

11. (S)-3-Hydroxyhexadecanoyl-CoA:NAD+ oxidoreductase, EC 1.1.1.211, 1.1.1.35
   H(+) + NADH(2-) + 3-oxopalmitoyl-CoA(4-) <=> NAD(+) + (S)-3-hydroxypalmitoyl-CoA  (intracellular)
   Genes: A1122_07015 or A1122_12310

12. (S)-3-Hydroxyhexadecanoyl-CoA hydro-lyase, EC 4.2.1.17, 4.2.1.74
   H2O + (E)-hexadec-2-enoyl-CoA <=> (S)-3-hydroxypalmitoyl-CoA  (intracellular)
   Genes: A1122_07015 or A1122_12310

13. hexadecanoyl-CoA:NADP+ trans-2-oxidoreductase, EC 1.3.1.38, 1.3.1.8
   H(+) + (E)-hexadec-2-enoyl-CoA + NADPH <=> NADP(+) + palmitoyl-CoA  (intracellular)
   Genes: A1122_09765

14. trans-Tetradec-2-enoyl-CoA reductase, EC 1.3.1.38, 1.3.1.8
   H(+) + NADPH + trans-tetradec-2-enoyl-CoA <=> myristoyl-CoA(4-) + NADP(+)  (intracellular)
   Genes: A1122_09765

15. trans-Dodec-2-enoyl-CoA reductase, EC 1.3.1.38, 1.3.1.8
   H(+) + NADPH + trans-dodec-2-enoyl-CoA(4-) <=> lauroyl-CoA(4-) + NADP(+)  (intracellular)
   Genes: A1122_09765

16. trans-Dec-2-enoyl-CoA reductase, EC 1.3.1.38, 1.3.1.8
   H(+) + trans-dec-2-enoyl-CoA + NADPH <=> decanoyl-CoA + NADP(+)  (intracellular)
   Genes: A1122_09765

17. trans-Oct-2-enoyl-CoA reductase, EC 1.3.1.38, 1.3.1.8
   H(+) + NADPH + trans-oct-2-enoyl-CoA <=> octanoyl-CoA(4-) + NADP(+)  (intracellular)
   Genes: A1122_09765

18. trans-Hex-2-enoyl-CoA reductase, EC 1.3.1.38, 1.3.1.8
   H(+) + NADPH + trans-hex-2-enoyl-CoA <=> NADP(+) + hexanoyl-CoA  (intracellular)
   Genes: A1122_09765

19. Palmitoyl-CoA hydrolase, EC 3.1.2.2, 3.1.2.22
   H2O + palmitoyl-CoA <=> H(+) + palmitate + CoA  (intracellular)
   Genes: A1122_15165 or A1122_10250 or A1122_10560 or A1122_02385 or A1122_15770